iJO1366_ENGINEERED (hscotthinton/COBRApy-based_Metabolic_Modeling_Course): Oxidative Phosphorylation
Organism: Escherichia coli str. K-12 substr. MG1655
52 reactions and 99 genes.

- Phosphate [cytoplasm] + ADP [cytoplasm] + 4 H+ [periplasm] ⇌ 3 H+ [cytoplasm] + ATP [cytoplasm] + H2O [cytoplasm]. ATP synthase (four protons for one ATP) (periplasm) (EC 3.6.3.14), encoded by ((atpF [b3736] and atpE [b3737] and atpB [b3738]) and (atpC [b3731] and atpD [b3732] and atpG [b3733] and atpA [b3734] and atpH [b3735]) and atpI [b3739]) or ((atpF [b3736] and atpE [b3737] and atpB [b3738]) and (atpC [b3731] and atpD [b3732] and atpG [b3733] and atpA [b3734] and atpH [b3735])).
- L-Carnitine + gamma-butyrobetainyl-CoA ⇌ gamma-butyrobetaine + L-Carnitinyl-CoA in the cytoplasm. gamma-butyrobetainyl-CoA: carnitine CoA transferase (EC 2.8.3.21), encoded by caiB [b0038].
- L-Carnitinyl-CoA ⇌ D-carnitinyl-CoA in the cytoplasm. carnitine-CoA racemase (EC 5.1.1), encoded by caiD [b0036].
- crotonobetainyl-CoA + L-Carnitine ⇌ crotonobetaine + L-Carnitinyl-CoA in the cytoplasm. crotonobetainyl-CoA: carnitine CoA transferase (EC 2.8.3.21), encoded by caiB [b0038].
- L-Carnitinyl-CoA ⇌ crotonobetainyl-CoA + H2O in the cytoplasm. Carnityl-CoA dehydratse (EC 4.2.1.149), encoded by caiD [b0036].
- crotonobetaine + CoA + ATP → Phosphate + ADP + crotonobetainyl-CoA in the cytoplasm. Crotonobetaine-CoA Ligase, encoded by caiC [b0037].
- ATP + CoA + L-Carnitine → L-Carnitinyl-CoA + Phosphate + ADP in the cytoplasm. Carnitine-CoA Ligase, encoded by caiC [b0037].
- CoA + D-Carnitine + ATP → D-carnitinyl-CoA + Phosphate + ADP in the cytoplasm. D-Carnitine-CoA Ligase, encoded by caiC [b0037].
- 0.5 O2 [cytoplasm] + 2 H+ [cytoplasm] + Ubiquinol-8 [cytoplasm] → Ubiquinone-8 [cytoplasm] + 2 H+ [periplasm] + H2O [cytoplasm]. cytochrome oxidase bd (ubiquinol-8: 2 protons) (periplasm), encoded by (appC [b0978] and appB [b0979]) or (cydA [b0733] and cydB [b0734]).
- 4 H+ [cytoplasm] + Ubiquinol-8 [cytoplasm] + 0.5 O2 [cytoplasm] → Ubiquinone-8 [cytoplasm] + 4 H+ [periplasm] + H2O [cytoplasm]. cytochrome oxidase bo3 (ubiquinol-8: 4 protons) (periplasm), encoded by cyoD [b0429] and cyoC [b0430] and cyoB [b0431] and cyoA [b0432].
- Ubiquinone-8 [cytoplasm] + 2 H+ [cytoplasm] + Formate [periplasm] → CO2 [periplasm] + Ubiquinol-8 [cytoplasm] + H+ [periplasm]. formate dehydrogenase (quinone-8) (periplasm), encoded by (fdoI [b3892] and fdoH [b3893] and fdoG [b3894]) or (fdnG [b1474] and fdnH [b1475] and fdnI [b1476]).
- Ubiquinone-8 + Glycerol 3-phosphate → Ubiquinol-8 + Dihydroxyacetone phosphate in the cytoplasm. glycerol-3-phosphate dehydrogenase (ubiquinone-8), encoded by (glpA [b2241] and glpB [b2242] and glpC [b2243]) or glpD [b3426].
- Ubiquinone-8 [cytoplasm] + D-Glucose [periplasm] + H2O [periplasm] → D-Gluconate [periplasm] + Ubiquinol-8 [cytoplasm] + H+ [periplasm]. Glucose dehydrogenase (ubiquinone-8 as acceptor) (periplasm), encoded by gcd [b0124] or yliI [b0837].
- H2 [cytoplasm] + Ubiquinone-8 [cytoplasm] + 2 H+ [cytoplasm] → Ubiquinol-8 [cytoplasm] + 2 H+ [periplasm]. hydrogenase (ubiquinone-8: 2 protons) (periplasm), encoded by (hyaA [b0972] and hyaB [b0973] and hyaC [b0974]) or (hybC [b2994] and hybB [b2995] and hybA [b2996] and hybO [b2997]) or (hycG [b2719] and hycF [b2720] and hycE [b2721] and hycD [b2722] and hycC [b2723] and hycB [b2724]).
- Ubiquinone-8 + L-Lactate → Ubiquinol-8 + Pyruvate in the cytoplasm. L-Lactate dehydrogenase (ubiquinone), encoded by lldD [b3605] or (ykgE [b0306] and ykgF [b0307] and ykgG [b0308]).
- Ubiquinone-8 + Pyruvate + H2O → CO2 + Ubiquinol-8 + Acetate in the cytoplasm. pyruvate oxidase, encoded by poxB [b0871].
- D-Lactate + Ubiquinone-8 → Ubiquinol-8 + Pyruvate in the cytoplasm. D-lactate dehydrogenase, encoded by dld [b2133].
- Ubiquinone-8 [cytoplasm] + 4 H+ [cytoplasm] + NADH [cytoplasm] → Ubiquinol-8 [cytoplasm] + NAD+ [cytoplasm] + 3 H+ [periplasm]. NADH dehydrogenase (ubiquinone-8 & 3 protons) (periplasm) (EC 1.6.5.3), encoded by nuoN [b2276] and nuoM [b2277] and nuoL [b2278] and nuoK [b2279] and nuoJ [b2280] and nuoI [b2281] and nuoH [b2282] and nuoG [b2283] and nuoF [b2284] and nuoE [b2285] and nuoC [b2286] and nuoB [b2287] and nuoA [b2288].
- NADH + H+ + Ubiquinone-8 → NAD+ + Ubiquinol-8 in the cytoplasm. NADH dehydrogenase (ubiquinone-8 ), encoded by ndh [b1109].
- NADPH + H+ + Ubiquinone-8 → NADP+ + Ubiquinol-8 in the cytoplasm. NADPH Quinone Reductase (Ubiquinone-8), encoded by mdaB [b3028].
- NAD+ + NADPH → NADH + NADP+ in the cytoplasm. NAD transhydrogenase (EC 1.6.1.1, 1.6.1.2, 1.6.1.3), encoded by sthA [b3962] or (pntB [b1602] and pntA [b1603]).
- 2 H+ [cytoplasm] + Ubiquinol-8 [cytoplasm] + Nitrate [cytoplasm] → Ubiquinone-8 [cytoplasm] + 2 H+ [periplasm] + Nitrite [cytoplasm] + H2O [cytoplasm]. Nitrate reductase (Ubiquinol-8) (periplasm), encoded by (narV [b1465] and narW [b1466] and narY [b1467] and narZ [b1468]) or (narG [b1224] and narH [b1225] and narJ [b1226] and narI [b1227]).
- 3 NADH + 5 H+ + Nitrite → 3 NAD+ + 2 H2O + Ammonium in the cytoplasm. nitrite Reductase (NADH) (EC 1.7.1.15, 1.7.1.4), encoded by nirB [b3365] and nirD [b3366].
- Diphosphate + ATP ⇌ ADP + Inorganic triphosphate in the cytoplasm. polyphosphate kinase, encoded by ppk [b2501].
- Phosphate + ATP ⇌ ADP + Diphosphate in the cytoplasm. polyphosphate kinase, encoded by ppk [b2501].
- Ubiquinol-8 + 2 O2 → 2 Superoxide anion + Ubiquinone-8 + 2 H+ in the cytoplasm. quinol monooxygenase (Ubiquinol-8), encoded by ygiN [b3029].
- Succinate + Ubiquinone-8 → Fumarate + Ubiquinol-8 in the cytoplasm. succinate dehydrogenase (irreversible), encoded by sdhC [b0721] and sdhD [b0722] and sdhA [b0723] and sdhB [b0724].
- NADH [cytoplasm] + 2 H+ [periplasm] + NADP+ [cytoplasm] → NADPH [cytoplasm] + 2 H+ [cytoplasm] + NAD+ [cytoplasm]. NAD(P) transhydrogenase (periplasm) (EC 1.6.1.1), encoded by pntB [b1602] and pntA [b1603].
- Oxidized thioredoxin + NADPH + H+ → NADP+ + Reduced thioredoxin in the cytoplasm. thioredoxin reductase (NADPH) (EC 1.6.4.5, 1.8.1.9), encoded by (trxA [b3781] and trxB [b0888]) or (trxB [b0888] and trxC [b2582]).
- 0.5 O2 [cytoplasm] + 2 H+ [cytoplasm] + Menaquinol 8 [cytoplasm] → Menaquinone 8 [cytoplasm] + H2O [cytoplasm] + 2 H+ [periplasm]. cytochrome oxidase bd (menaquinol-8: 2 protons) (periplasm), encoded by appC [b0978] and appB [b0979].
- Menaquinone 8 [cytoplasm] + 2 H+ [cytoplasm] + Formate [periplasm] → CO2 [periplasm] + Menaquinol 8 [cytoplasm] + H+ [periplasm]. Formate Dehydrogenase (menaquinone-8) (periplasm), encoded by (fdnG [b1474] and fdnH [b1475] and fdnI [b1476]) or (fdoI [b3892] and fdoH [b3893] and fdoG [b3894]).
- Menaquinol 8 + Dimethyl sulfoxide → Menaquinone 8 + H2O + Dimethyl sulfide in the cytoplasm. Dimethyl sulfoxide reductase (Menaquinol 8), encoded by (ynfE [b1587] and ynfF [b1588] and ynfG [b1589] and ynfH [b1590]) or (dmsA [b0894] and dmsB [b0895] and dmsC [b0896]).
- Menaquinone 8 + Glycerol 3-phosphate → Dihydroxyacetone phosphate + Menaquinol 8 in the cytoplasm. glycerol-3-phosphate dehydrogenase (menaquinone-8), encoded by glpA [b2241] and glpB [b2242] and glpC [b2243].
- Dimethyl sulfoxide [periplasm] + Menaquinol 8 [cytoplasm] → Menaquinone 8 [cytoplasm] + Dimethyl sulfide [periplasm] + H2O [periplasm]. Dimethyl sulfoxide reductase (Menaquinol 8) (periplasm), encoded by torZ [b1872] and torY [b1873].
- H2 [cytoplasm] + Menaquinone 8 [cytoplasm] + 2 H+ [cytoplasm] → 2 H+ [periplasm] + Menaquinol 8 [cytoplasm]. Hydrogenase (menaquinone8: 2 protons) (periplasm), encoded by (hyaA [b0972] and hyaB [b0973] and hyaC [b0974]) or (hybC [b2994] and hybB [b2995] and hybA [b2996] and hybO [b2997]).
- 2 H+ [cytoplasm] + Menaquinol 8 [cytoplasm] + Nitrate [cytoplasm] → Menaquinone 8 [cytoplasm] + Nitrite [cytoplasm] + H2O [cytoplasm] + 2 H+ [periplasm]. Nitrate reductase (Menaquinol-8) (periplasm), encoded by (narV [b1465] and narW [b1466] and narY [b1467] and narZ [b1468]) or (narG [b1224] and narH [b1225] and narJ [b1226] and narI [b1227]).
- L-Lactate + Menaquinone 8 → Menaquinol 8 + Pyruvate in the cytoplasm. L-Lactate dehydrogenase (menaquinone), encoded by lldD [b3605] or (ykgE [b0306] and ykgF [b0307] and ykgG [b0308]).
- 2 O2 + Menaquinol 8 → 2 Superoxide anion + 2 H+ + Menaquinone 8 in the cytoplasm. quinol monooxygenase (menaquinol 8), encoded by ygiN [b3029].
- Menaquinone 8 + H+ + NADH → NAD+ + Menaquinol 8 in the cytoplasm. NADH dehydrogenase (menaquinone-8 & 0 protons), encoded by ndh [b1109].
- H+ + Trimethylamine N-oxide + Menaquinol 8 → Menaquinone 8 + trimethylamine + H2O in the cytoplasm. Trimethylamine N-oxide reductase (menaquinol 8), encoded by (dmsA [b0894] and dmsB [b0895] and dmsC [b0896]) or (ynfE [b1587] and ynfF [b1588] and ynfG [b1589] and ynfH [b1590]).
- Menaquinone 8 [cytoplasm] + NADH [cytoplasm] + 4 H+ [cytoplasm] → NAD+ [cytoplasm] + 3 H+ [periplasm] + Menaquinol 8 [cytoplasm]. NADH dehydrogenase (menaquinone-8 & 3 protons) (periplasm) (EC 1.6.5.3), encoded by nuoN [b2276] and nuoM [b2277] and nuoL [b2278] and nuoK [b2279] and nuoJ [b2280] and nuoI [b2281] and nuoH [b2282] and nuoG [b2283] and nuoF [b2284] and nuoE [b2285] and nuoC [b2286] and nuoB [b2287] and nuoA [b2288].
- Menaquinol 8 [cytoplasm] + Trimethylamine N-oxide [periplasm] + H+ [periplasm] → Menaquinone 8 [cytoplasm] + trimethylamine [periplasm] + H2O [periplasm]. Trimethylamine N-oxide reductase (menaquinol 8) (periplasm), encoded by (torC [b0996] and torA [b0997]) or (torZ [b1872] and torY [b1873]).
- NADPH + Menaquinone 8 + H+ → NADP+ + Menaquinol 8 in the cytoplasm. NADPH Quinone Reductase (Menaquinone-8), encoded by mdaB [b3028].
- 2-Demethylmenaquinol 8 + Dimethyl sulfoxide → 2-Demethylmenaquinone 8 + H2O + Dimethyl sulfide in the cytoplasm. Dimethyl sulfoxide reductase (Demethylmenaquinol 8), encoded by dmsA [b0894] and dmsB [b0895] and dmsC [b0896].
- 2-Demethylmenaquinone 8 + Glycerol 3-phosphate → 2-Demethylmenaquinol 8 + Dihydroxyacetone phosphate in the cytoplasm. glycerol-3-phosphate dehydrogenase (demethylmenaquinone-8) (EC 1.1.99.5), encoded by glpA [b2241] and glpB [b2242] and glpC [b2243].
- 2-Demethylmenaquinol 8 [cytoplasm] + Dimethyl sulfoxide [periplasm] → H2O [periplasm] + Dimethyl sulfide [periplasm] + 2-Demethylmenaquinone 8 [cytoplasm]. Dimethyl sulfoxide reductase (Demethylmenaquinol 8) (periplasm), encoded by torZ [b1872] and torY [b1873].
- H2 [cytoplasm] + 2-Demethylmenaquinone 8 [cytoplasm] + 2 H+ [cytoplasm] → 2-Demethylmenaquinol 8 [cytoplasm] + 2 H+ [periplasm]. Hydrogenase (Demethylmenaquinone-8: 2 protons) (periplasm) (EC 1.18.99.1), encoded by (hyaA [b0972] and hyaB [b0973] and hyaC [b0974]) or (hybC [b2994] and hybB [b2995] and hybA [b2996] and hybO [b2997]).
- 2-Demethylmenaquinol 8 + H+ + Trimethylamine N-oxide → trimethylamine + 2-Demethylmenaquinone 8 + H2O in the cytoplasm. Trimethylamine N-oxide reductase (demethylmenaquinol 8), encoded by dmsA [b0894] and dmsB [b0895] and dmsC [b0896].
- NADH [cytoplasm] + 2-Demethylmenaquinone 8 [cytoplasm] + 4 H+ [cytoplasm] → 2-Demethylmenaquinol 8 [cytoplasm] + NAD+ [cytoplasm] + 3 H+ [periplasm]. NADH dehydrogenase (demethylmenaquinone-8 & 3 protons) (periplasm) (EC 1.6.5.3), encoded by nuoN [b2276] and nuoM [b2277] and nuoL [b2278] and nuoK [b2279] and nuoJ [b2280] and nuoI [b2281] and nuoH [b2282] and nuoG [b2283] and nuoF [b2284] and nuoE [b2285] and nuoC [b2286] and nuoB [b2287] and nuoA [b2288].
- 2-Demethylmenaquinol 8 [cytoplasm] + Trimethylamine N-oxide [periplasm] + H+ [periplasm] → trimethylamine [periplasm] + 2-Demethylmenaquinone 8 [cytoplasm] + H2O [periplasm]. Trimethylamine N-oxide reductase (demethylmenaquinol 8) (periplasm), encoded by (torC [b0996] and torA [b0997]) or (torZ [b1872] and torY [b1873]).
- NADH + 2-Demethylmenaquinone 8 + H+ → NAD+ + 2-Demethylmenaquinol 8 in the cytoplasm. NADH dehydrogenase (demethylmenaquinone-8 & 0 protons), encoded by ndh [b1109].
- 2-Demethylmenaquinone 8 + H+ + NADPH → 2-Demethylmenaquinol 8 + NADP+ in the cytoplasm. NADPH Quinone Reductase (2-Demethylmenaquinone-8), encoded by mdaB [b3028].